Pyrimidine catabolism in Helicobacter pylori GAM119Bi
Subsystem of AGORA2 Helicobacter pylori GAM119Bi, a genome-scale metabolic model of Helicobacter pylori GAM119Bi, version 2.01. It holds 11 reactions and 7 genes.
Reactions are grouped by the subsystem they have in other AGORA2 strains.

- 2-Deoxy-5-hydroxymethylcytidine-5-diphosphate + ATP <-> 2-Deoxy-5-hydroxymethylcytidine-5-triphosphate + ADP in the cytoplasm. ATP:2-deoxy-5-hydroxymethylcytidine-5-diphosphate phosphotransferase, encoded by WP_000813745.1.
- dUTP + H2O -> dUMP + H+ + Diphosphate in the cytoplasm. DUTP Diphosphatase (EC 3.6.1.-, 3.6.1.23, 3.6.1.9), encoded by HMPREF1400_RS10080 or WP_000694169.1.
- dUMP + H2O -> Deoxyuridine + phosphate in the cytoplasm. 5-Nucleotidase (dUMP) (EC 3.1.3.5, 3.1.3.89), encoded by WP_001937458.1 or HMPREF1400_RS02600.
- H2O + UMP -> phosphate + Uridine in the cytoplasm. 5-Nucleotidase (UMP) (EC 3.1.3.5), encoded by WP_001937458.1.
- dCMP + H2O -> Deoxycytidine + phosphate in the cytoplasm. 5-Nucleotidase (dCMP) (EC 3.1.3.5, 3.1.3.89), encoded by WP_001937458.1.
- Deoxycytidine + H2O + H+ -> Deoxyuridine + Ammonium in the cytoplasm. Deoxycytidine Deaminase (EC 3.5.4.5), encoded by HMPREF1400_RS07235.
- CMP + H2O -> Cytidine + phosphate in the cytoplasm. 5-Nucleotidase (CMP) (EC 3.1.3.5, 3.1.3.91), encoded by WP_001937458.1.
- Cytidine + H2O + H+ -> Ammonium + Uridine in the cytoplasm. Cytidine Deaminase (EC 3.5.4.5), encoded by HMPREF1400_RS07235.
- dTMP + H2O -> phosphate + Thymidine in the cytoplasm. 5-Nucleotidase (dTMP) (EC 3.1.3.35, 3.1.3.5, 3.1.3.89), encoded by WP_001937458.1.
- 5,6-dihydrouracil + NAD+ -> H+ + NADH + uracil in the cytoplasm. 5, 6-Dihydrouracil:NAD+ Oxidoreductase (EC 1.3.1.1), encoded by WP_001937205.1.
- H+ + NADH + Thymine -> 5,6-dihydrothymine + NAD+ in the cytoplasm. 5, 6-Dihydrothymine:NAD+ Oxidoreductase (EC 1.3.1.1), encoded by WP_001937205.1.